Metabolism of cofactors and vitamins: Biotin metabolism in an organism or community that the file does not name
Subsystem of iRJ1321_auto (svooss/iSO1949_N_oceanica-GEM), a genome-scale metabolic model of an organism or community that the file does not name. It holds 6 reactions and 4 genes.

1. dethiobiotin synthase, EC 6.3.3.3
   Adenosine 5-triphosphate + CO2 + 7,8-Diaminononanoate <=> Adenosine 5-diphosphate + Orthophosphate + 3 H+ + Dethiobiotin  (mitochondrion)
   Genes: Naga_100010g64

2. biotin synthase, EC 2.8.1.6
   S-Adenosyl-L-methionine + L-Cysteine + Dethiobiotin => L-Alanine + H+ + L-Methionine + Biotin + 5-Deoxyadenosine  (mitochondrion)
   Genes: Naga_101288g2 or Naga_100163g6

3. 8-amino-7-oxononanoate synthase, EC 2.3.1.47
   L-Alanine + H+ + 6-Carboxyhexanoyl-CoA <=> CO2 + CoA + 8-Amino-7-oxononanoate  (mitochondrion)
   Genes: Naga_100041g20

4. 8-amino-7-oxononanoate synthase, EC 2.3.1.47
   L-Alanine + Pimeloyl-[acyl-carrier protein] <=> CO2 + Acyl-carrier protein + 8-Amino-7-oxononanoate  (mitochondrion)
   Genes: Naga_100041g20

5. 8-amino-7-oxononanoate synthase, EC 2.3.1.47
   H+ + L-Alanine + 6-Carboxyhexanoyl-CoA <=> CO2 + CoA + 8-Amino-7-oxononanoate  (cytoplasm)
   Genes: Naga_100041g20

6. 8-amino-7-oxononanoate synthase, EC 2.3.1.47
   L-Alanine + Pimeloyl-[acyl-carrier protein] <=> CO2 + Acyl-carrier protein + 8-Amino-7-oxononanoate  (cytoplasm)
   Genes: Naga_100041g20

Genes: Naga_100010g64, Naga_100041g20, Naga_101288g2, Naga_100163g6